EMBL GEMs Aphanizomenon flos aquae NIES 81: Nitrogen metabolism
Organism: Aphanizomenon flos aquae NIES 81
8 reactions and 5 genes.
The model file names no subsystems; reactions are grouped by the subsystem or pathway that their identifiers have in BiGG, VMH, KEGG or MetaCyc, so a group may be only a fragment of its pathway.

reaction | equation | compartment | EC | gene rule | PMID
ALLTN: Allantoinase | Allantoin + H2O => Allantoate + H+ | cytosol | 3.5.2.5 | - | -
GLMS_syn: L-glutamate ferredoxin oxidoreductase | 2-Oxoglutarate + L-Glutamine + 2 H+ + 2 Reduced ferredoxin => 2 L-Glutamate + 2 Oxidized ferredoxin | cytosol | 1.4.7.1 | WP_027402062.1 | -
GLYCL_2: GLYCL 2 | CO2 + 5,10-Methylenetetrahydrofolate + NADH + Ammonium => Glycine + NAD+ + 5,6,7,8-Tetrahydrofolate | cytosol | 2.1.2.10 | WP_071992776.1 | -
NAR_syn: Ferredoxin-nitrate reductase | 2 H+ + Nitrate + 2 Reduced ferredoxin => H2O + Nitrite + 2 Oxidized ferredoxin | cytosol | 1.7.7.2 | WP_027400668.1 | -
NOR_syn: Ferredoxin-Nitrite Reductase | 8 H+ + Nitrite + 6 Reduced ferredoxin => 2 H2O + Ammonium + 6 Oxidized ferredoxin | cytosol | 1.7.7.1 | WP_027400663.1 | -
NO3R2bpp: Nitrate reductase (Menaquinol-8) (periplasm) | Menaquinol 8 [cytosol] + Nitrate [periplasm] => Menaquinone 8 [cytosol] + H2O [periplasm] + Nitrite [periplasm] | several | 1.7.99.4 | - | -
NTRIR4pp: Nitrite Reductase (Menaquinole-8, periplasm) | 3 Menaquinol 8 [cytosol] + 2 H+ [periplasm] + Nitrite [periplasm] => 3 Menaquinone 8 [cytosol] + 2 H2O [periplasm] + Ammonium [periplasm] | several | - | - | -
UGLYCH: Ureidoglycolate hydrolase | 2 H+ + H2O + (-)-Ureidoglycolate => CO2 + Glyoxylate + 2 Ammonium | cytosol | 3.5.3.19 | WP_027400973.1 | -